Tryptophan metabolism in Acinetobacter baumannii strain 470.3044
Subsystem of iCN718 strain model 470.3044, a genome-scale metabolic model of Acinetobacter baumannii strain 470.3044. It holds 11 reactions and 17 genes.

reaction | equation | compartment | EC | gene rule | PMID
Tryptophanyl-tRNA synthetase | ATP C10H12N5O13P3 + TRNA(Trp) + L-Tryptophan => AMP C10H12N5O7P + Diphosphate + L-Tryptophanyl-tRNA(Trp) | cytosol | 6.1.1.2 | ABAYE0788 | -
Amidase | H2O + Indole 3 acetamide C10H10N2O <=> Indole 3 acetate C10H8NO2 + Ammonium | cytosol | 3.5.1.4 | ABAYE1700 or ABAYE2422 | -
L-Formylkynurenine hydrolase | L Formylkynurenine C11H12N2O4 + H2O <=> L-Alanine + H+ + N-Formylanthranilate | cytosol | 3.7.1.3 | ABAYE1599 | -
Kynureninase | L Kynurenine C10H12N2O3 + H2O <=> L-Alanine + Anthranilate + H+ | cytosol | 3.7.1.3 | ABAYE1599 | -
3 Hydroxy L kynurenine hydrolase | H2O + 3 Hydroxy L kynurenine C10H12N2O4 <=> 3 Hydroxyanthranilate C7H7NO3 + L-Alanine | cytosol | 3.7.1.3 | ABAYE1599 | -
CTLSE | 2 3 Hydroxyanthranilate C7H7NO3 + 2 O2 => Cinnavalinante + 2 Hydrogen peroxide | cytosol | - | ABAYE2270 or ABAYE2342 or ABAYE3366 | -
Indole 3 pyruvate decarboxylase | H+ + Indolepyruvate C11H8NO3 <=> CO2 + Indole 3 acetaldehyde C10H9NO | cytosol | 4.1.1.43, 4.1.1.74 | ABAYE1030 | -
Aldehyde dehydrogenase (indole-3-acetaldehyde, NAD) | H2O + Indole 3 acetaldehyde C10H9NO + NAD+ => 2 H+ + Indole 3 acetate C10H8NO2 + NADH | cytosol | 1.2.1.3 | ABAYE1028 or ABAYE1460 or ABAYE2837 | -
Aldehyde dehydrogenase  indole 3 acetaldehyde  NADP | H2O + Indole 3 acetaldehyde C10H9NO + NADP+ => 2 H+ + Indole 3 acetate C10H8NO2 + NADPH | cytosol | 1.2.1.5 | ABAYE1028 or ABAYE1460 or ABAYE2837 | -
ODH2E | 2 Oxoadipate + CoA + NAD+ => CO2 + Glutaryl-CoA mitochondria + NADH | cytosol | - | ABAYE0780 | -
MTFF | 5-Methyltetrahydrofolate + 3-(2-Aminoethyl)-1H-indol-5-ol <=> 5-Formyltetrahydrofolate + H2O + 5-MeOT | cytosol | - | ABAYE0624 or ABAYE2481 or ABAYE2566 or ABAYE2771 or ABAYE2871 | -

Genes: ABAYE0788, ABAYE1028, ABAYE1460, ABAYE2837, ABAYE1700, ABAYE2422, ABAYE1599, ABAYE1030, ABAYE2270, ABAYE2342, ABAYE3366, ABAYE0780, ABAYE0624, ABAYE2481, ABAYE2566, ABAYE2771, ABAYE2871